Pathway: Phenylalanine metabolism - Capnocytophaga sp. FDAARGOS_737
KEGG pathway capf00360
Organism: Capnocytophaga sp. FDAARGOS_737 (Prokaryotes > Bacteria > Bacteroidota > Capnocytophaga)
Genes are placed on KEGG's reference pathway by orthology. The organism may not use every step.
Only part of this genome's gene assignments is listed here.
Class: Metabolism > Amino acid metabolism

Reactions:
Phenylacetic acid => Phenylacetyl-CoA. ATP + Phenylacetic acid + CoA <=> AMP + Diphosphate + Phenylacetyl-CoA (R02539, EC 6.2.1.30). Catalysed by phenylacetate-CoA ligase: FOC45_03070.
Phenylpyruvate <=> L-Phenylalanine. L-Phenylalanine + 2-Oxoglutarate <=> Phenylpyruvate + L-Glutamate (R00694, EC 2.6.1.1). Catalysed by aspartate aminotransferase: FOC45_05275, FOC45_08255.
